Generated by homology with MetaCyc database (JunGeng/Microbiota-D3): porphyran degradation
Organism: Phocaeicola plebeius DSM 17135
3 reactions and 1 gene.

1. neoagarohexaose 1,3-alpha-3,6-anhydro-L-galactosidase (RXN-12429), EC 3.2.1.159
   neoagarohexaose + H2O => 3,6-anhydro-alpha-L-galactopyranose + agaropentaose  (system)
   Genes: BACPLE_RS08575
   Evidence: PMID 21332624

2. neoagarotetraose 1,3-alpha-3,6-anhydro-L-galactosidase (RXN-12427), EC 3.2.1.159
   neoagarotetraose + H2O => 3,6-anhydro-alpha-L-galactopyranose + agarotriose  (system)
   Genes: BACPLE_RS08575
   Evidence: PMID 21332624

3. neoagarobiose 1,3-alpha-3,6-anhydro-L-galactosidase (RXN-12426), EC 3.2.1.159
   neoagarobiose + H2O => 3,6-anhydro-alpha-L-galactopyranose + Galactose  (system)
   Genes: BACPLE_RS08575
   Evidence: PMID 21332624